iECED1_1282 (pascalaldo/bigg_models_data): Transport
Organism: an organism or community that the file does not name
20 reactions and 14 genes.

1. Octadecenoate transport via proton symport
   octadecenoate (n-C18:1) [periplasm] + H+ [periplasm] -> H+ [cytosol] + octadecenoate (n-C18:1) [cytosol]
   Genes: ECED1_2808

2. betaine (glycine betaine) transport in/out via proton symport
   H+ [periplasm] + Glycine betaine [periplasm] <-> H+ [cytosol] + Glycine betaine [cytosol]
   Genes: ECED1_4845

3. Hexadecanoate transport via proton symport
   H+ [periplasm] + Hexadecanoate (n-C16:0) [periplasm] -> H+ [cytosol] + Hexadecanoate (n-C16:0) [cytosol]
   Genes: ECED1_2807

4. 1-deoxy-d-xyluose transport
   1-deoxy-D-xylulose [extracellular space] <-> 1-deoxy-D-xylulose [periplasm]
   Genes: ECED1_0275 or ECED1_2681

5. Chitobiose transport via PTS
   Phosphoenolpyruvate [cytosol] + Chitobiose [periplasm] -> chitobiose-6-phosphate [cytosol] + Pyruvate [cytosol]
   Genes: ECED1_1938 and ECED1_1940 and ECED1_1939 and ECED1_2859 and ECED1_2860 Closed in the default model.

6. Nicotinamide riboside transport
   N-Ribosylnicotinamide [periplasm] -> N-Ribosylnicotinamide [cytosol]
   Genes: ECED1_0712

7. Octadecanoate transport via proton symport
   octadecanoate (n-C18:0) [periplasm] + H+ [periplasm] -> H+ [cytosol] + octadecanoate (n-C18:0) [cytosol]
   Genes: ECED1_2808

8. L-gulonate transport
   L-gulonate [extracellular space] <-> L-gulonate [periplasm]
   Genes: ECED1_0275 or ECED1_2681

9. Tetradecanoate transport via proton symport
   H+ [periplasm] + tetradecanoate (n-C14:0) [periplasm] -> H+ [cytosol] + tetradecanoate (n-C14:0) [cytosol]
   Genes: ECED1_2810

10. Dodecanoate transport via proton symport
   H+ [periplasm] + Dodecanoate (n-C12:0) [periplasm] -> H+ [cytosol] + Dodecanoate (n-C12:0) [cytosol]
   Genes: ECED1_2810

11. myo-inositol transport
   H+ [periplasm] + myo-Inositol [periplasm] -> H+ [cytosol] + myo-Inositol [cytosol]

12. inositol transport in via proton symport
   H+ [extracellular space] + myo-Inositol [extracellular space] <-> H+ [cytosol] + myo-Inositol [cytosol]

13. tricarballylate transport into periplasm
   tricarballylate [extracellular space] -> tricarballylate [periplasm]

14. L-leucine transport in via sodium symport
   L-Leucine [periplasm] + Sodium [periplasm] <-> L-Leucine [cytosol] + Sodium [cytosol]
   Genes: ECED1_0424

15. 4-hydroxy-L-threonine transport
   4-Hydroxy-L-threonine [extracellular space] <-> 4-Hydroxy-L-threonine [periplasm]
   Genes: ECED1_0275 or ECED1_2681

16. Cyanate transport via proton symport (periplasm)
   H+ [periplasm] + Cyanate [periplasm] -> H+ [cytosol] + Cyanate [cytosol]

17. Indole transport via proton symport; irreversible (periplasm)
   H+ [cytosol] + Indole [cytosol] -> H+ [periplasm] + Indole [periplasm]
   Genes: ECED1_0486

18. 2-O-alpha-mannosyl-D-glycerate transport via PEP:Pyr PTS (periplasm)
   Phosphoenolpyruvate [cytosol] + 2(alpha-D-Mannosyl)-D-glycerate [periplasm] -> 2(alpha-D-Mannosyl-6-phosphate)-D-glycerate [cytosol] + Pyruvate [cytosol]

19. psicoselysine transport via proton symport (periplasm)
   H+ [periplasm] + psicoselysine [periplasm] -> H+ [cytosol] + psicoselysine [cytosol]

20. S-methylmethionine permease (periplasm)
   H+ [periplasm] + S-Methyl-L-methionine [periplasm] -> H+ [cytosol] + S-Methyl-L-methionine [cytosol]